Carbon metabolism - Theileria equi
KEGG pathway beq01200
Organism: Theileria equi (Eukaryotes > Protists > Alveolates > Apicomplexans)
Genes are placed on KEGG's reference pathway by orthology. The organism may not use every step.
Class: Pathway map

[Glycolysis (Embden-Meyerhof pathway), glucose => pyruvate (module M00001, complete in this genome)]
(1) alpha-D-Glucose => alpha-D-Glucose 6-phosphate. ATP + alpha-D-Glucose <=> ADP + alpha-D-Glucose 6-phosphate (R01786, EC 2.7.1.1). Catalysed by hexokinase: BEWA_001960, BEWA_034110.
(2) alpha-D-Glucose 6-phosphate <=> D-Fructose 6-phosphate (R13199, EC 5.3.1.9). Catalysed by glucose-6-phosphate isomerase: BEWA_014640.
(3) D-Fructose 6-phosphate => D-Fructose 1,6-bisphosphate. ATP + D-Fructose 6-phosphate <=> ADP + D-Fructose 1,6-bisphosphate (R00756, EC 2.7.1.11). Catalysed by 6-phosphofructokinase: BEWA_023820.
(4) D-Fructose 1,6-bisphosphate <=> Glycerone phosphate + D-Glyceraldehyde 3-phosphate (R01068, EC 4.1.2.13). Catalysed by fructose-bisphosphate aldolase, class I: BEWA_033730.
(5) Glycerone phosphate <=> D-Glyceraldehyde 3-phosphate. D-Glyceraldehyde 3-phosphate <=> Glycerone phosphate (R01015, EC 5.3.1.1). Catalysed by triosephosphate isomerase (TIM): BEWA_008430, BEWA_009290.
(6) D-Glyceraldehyde 3-phosphate <=> 3-Phospho-D-glyceroyl phosphate. D-Glyceraldehyde 3-phosphate + Orthophosphate + NAD+ <=> 3-Phospho-D-glyceroyl phosphate + NADH + H+ (R01061, EC 1.2.1.12). Catalysed by glyceraldehyde 3-phosphate dehydrogenase (phosphorylating): BEWA_005950.
(7) 3-Phospho-D-glyceroyl phosphate <=> 3-Phospho-D-glycerate. ATP + 3-Phospho-D-glycerate <=> ADP + 3-Phospho-D-glyceroyl phosphate (R01512, EC 2.7.2.3). Catalysed by phosphoglycerate kinase: BEWA_041590.
(8) 3-Phospho-D-glycerate <=> 2-Phospho-D-glycerate. 2-Phospho-D-glycerate <=> 3-Phospho-D-glycerate (R01518, EC 5.4.2.11). Catalysed by 2,3-bisphosphoglycerate-dependent phosphoglycerate mutase: BEWA_009500.
(9) 2-Phospho-D-glycerate <=> Phosphoenolpyruvate. 2-Phospho-D-glycerate <=> Phosphoenolpyruvate + H2O (R00658, EC 4.2.1.11). Catalysed by enolase 1/2/3: BEWA_009590.
(10) Phosphoenolpyruvate => Pyruvate. ATP + Pyruvate <=> ADP + Phosphoenolpyruvate (R00200, EC 2.7.1.40). Catalysed by pyruvate kinase: BEWA_007100, BEWA_018620.

[Citrate cycle, first carbon oxidation, oxaloacetate => 2-oxoglutarate (module M00010, complete in this genome)]
(1) Oxaloacetate + Acetyl-CoA <=> Citrate. Citrate + CoA <=> Acetyl-CoA + H2O + Oxaloacetate (R00351, EC 2.3.3.1). Catalysed by citrate synthase: BEWA_024910.
(2) Citrate => Isocitrate. Citrate <=> cis-Aconitate + H2O (R01325, EC 4.2.1.3). Catalysed by aconitate hydratase: BEWA_042630. Then: Isocitrate <=> cis-Aconitate + H2O (R01900, EC 4.2.1.3). Catalysed by aconitate hydratase: BEWA_042630. Alternatively: Citrate <=> Isocitrate (R01324, EC 4.2.1.3). Catalysed by aconitate hydratase: BEWA_042630.
(3) Isocitrate => 2-Oxoglutarate. Isocitrate + NADP+ <=> Oxalosuccinate + NADPH + H+ (R01899, EC 1.1.1.42). Catalysed by isocitrate dehydrogenase: BEWA_006980. Then: Oxalosuccinate <=> 2-Oxoglutarate + CO2 (R00268, EC 1.1.1.42). Catalysed by isocitrate dehydrogenase: BEWA_006980. Alternatively: Isocitrate + NADP+ <=> 2-Oxoglutarate + CO2 + NADPH + H+ (R00267, EC 1.1.1.42). Catalysed by isocitrate dehydrogenase: BEWA_006980.

[Citrate cycle (TCA cycle, Krebs cycle) (module M00009, partly present)]
(1) Acetyl-CoA + Oxaloacetate <=> Citrate. Reaction R00351 (BEWA_024910), as in step 1 of module M00010.
(2) Citrate => Isocitrate. Reaction R01325 (BEWA_042630), as in step 2 of module M00010. Then: Reaction R01900 (BEWA_042630), as in step 2 of module M00010. Alternatively: Reaction R01324 (BEWA_042630), as in step 2 of module M00010.
(3) Isocitrate => 2-Oxoglutarate. Reaction R01899 (BEWA_006980), as in step 3 of module M00010. Then: Reaction R00268 (BEWA_006980), as in step 3 of module M00010. Alternatively: Reaction R00267 (BEWA_006980), as in step 3 of module M00010.
(4) 2-Oxoglutarate + Enzyme N6-(lipoyl)lysine => [Dihydrolipoyllysine-residue succinyltransferase] S-succinyldihydrolipoyllysine. 2-Oxoglutarate + Thiamin diphosphate <=> 3-Carboxy-1-hydroxypropyl-ThPP + CO2 (R00621, EC 1.2.4.2). Catalysed by 2-oxoglutarate dehydrogenase E1 component: BEWA_047700. Then: 3-Carboxy-1-hydroxypropyl-ThPP + Enzyme N6-(lipoyl)lysine <=> [Dihydrolipoyllysine-residue succinyltransferase] S-succinyldihydrolipoyllysine + Thiamin diphosphate (R03316, EC 1.2.4.2). Catalysed by 2-oxoglutarate dehydrogenase E1 component: BEWA_047700. Alternatively: 2-Oxoglutarate + Enzyme N6-(lipoyl)lysine <=> [Dihydrolipoyllysine-residue succinyltransferase] S-succinyldihydrolipoyllysine + CO2 (R01700, EC 1.2.4.2). Catalysed by 2-oxoglutarate dehydrogenase E1 component: BEWA_047700.
(5) [Dihydrolipoyllysine-residue succinyltransferase] S-succinyldihydrolipoyllysine => Succinyl-CoA + Enzyme N6-(dihydrolipoyl)lysine. Succinyl-CoA + Enzyme N6-(dihydrolipoyl)lysine <=> CoA + [Dihydrolipoyllysine-residue succinyltransferase] S-succinyldihydrolipoyllysine (R02570, EC 2.3.1.61). Catalysed by 2-oxoglutarate dehydrogenase E2 component (dihydrolipoamide succinyltransferase): BEWA_031960.
(6) Enzyme N6-(dihydrolipoyl)lysine => Enzyme N6-(lipoyl)lysine. Enzyme N6-(dihydrolipoyl)lysine + NAD+ <=> Enzyme N6-(lipoyl)lysine + NADH + H+ (R07618, EC 1.8.1.4). Catalysed by dihydrolipoyl dehydrogenase: BEWA_016060.
(7) Succinyl-CoA <=> Succinate. GTP + Succinate + CoA <=> GDP + Orthophosphate + Succinyl-CoA (R00432, EC 6.2.1.4). Catalysed by succinyl-CoA synthetase alpha subunit: BEWA_009430; succinyl-CoA synthetase beta subunit: BEWA_037840. Alternatively: ITP + Succinate + CoA <=> IDP + Orthophosphate + Succinyl-CoA (R00727, EC 6.2.1.4). Catalysed by succinyl-CoA synthetase alpha subunit: BEWA_009430; succinyl-CoA synthetase beta subunit: BEWA_037840.
(8) Succinate <=> Fumarate. Quinone + Succinate <=> Hydroquinone + Fumarate (R02164, EC 1.3.5.1). Catalysed by succinate dehydrogenase (ubiquinone) flavoprotein subunit: BEWA_016000; succinate dehydrogenase (ubiquinone) iron-sulfur subunit: BEWA_032800.
(9) Fumarate <=> (S)-Malate. (S)-Malate <=> Fumarate + H2O (R01082, EC 4.2.1.2). Catalysed by fumarate hydratase, class I: BEWA_036470.
(10) (S)-Malate => Oxaloacetate. (S)-Malate + Quinone <=> Oxaloacetate + Hydroquinone (R00361, EC 1.1.5.4). Catalysed by malate dehydrogenase (quinone): BEWA_052100.

[Pentose phosphate pathway, oxidative phase, glucose-6P => ribulose-5P (module M00006, partly present)]
(1) beta-D-Glucose 6-phosphate => D-Glucono-1,5-lactone 6-phosphate. beta-D-Glucose 6-phosphate + NADP+ <=> D-Glucono-1,5-lactone 6-phosphate + NADPH + H+ (R02736, EC 1.1.1.363, 1.1.1.49). Catalysed by glucose-6-phosphate 1-dehydrogenase: BEWA_012440. Alternatively: beta-D-Glucose 6-phosphate + NAD+ <=> D-Glucono-1,5-lactone 6-phosphate + NADH + H+ (R10907, EC 1.1.1.363). Catalysed by glucose-6-phosphate 1-dehydrogenase: BEWA_012440.
(2) D-Glucono-1,5-lactone 6-phosphate => 6-Phospho-D-gluconate. Reaction R02035. No gene is listed for this step.
(3) 6-Phospho-D-gluconate => D-Ribulose 5-phosphate. 6-Phospho-D-gluconate + NADP+ <=> D-Ribulose 5-phosphate + CO2 + NADPH + H+ (R01528, EC 1.1.1.44). Catalysed by 6-phosphogluconate dehydrogenase: BEWA_032630. Alternatively: 6-Phospho-D-gluconate + NAD+ <=> D-Ribulose 5-phosphate + CO2 + NADH + H+ (R10221, EC 1.1.1.343). Catalysed by 6-phosphogluconate dehydrogenase: BEWA_032630.

[C4-dicarboxylic acid cycle, phosphoenolpyruvate carboxykinase type (module M00170, partly present)]
(1) Phosphoenolpyruvate => Oxaloacetate. Reaction R00345. No gene is listed for this step.
(2) Oxaloacetate <=> L-Aspartate. L-Aspartate + 2-Oxoglutarate <=> Oxaloacetate + L-Glutamate (R00355, EC 2.6.1.1). Catalysed by aspartate aminotransferase, cytoplasmic: BEWA_017760.
(3) L-Aspartate <=> Oxaloacetate. Reaction R00355 (BEWA_017760), as in step 2 of module M00170.
(4) Oxaloacetate => Phosphoenolpyruvate. ATP + Oxaloacetate <=> ADP + Phosphoenolpyruvate + CO2 (R00341, EC 4.1.1.49). Catalysed by phosphoenolpyruvate carboxykinase (ATP): BEWA_028950.

[Further reactions]
* Acetoacetyl-CoA <=> Acetyl-CoA. 2 Acetyl-CoA <=> CoA + Acetoacetyl-CoA (R00238, EC 2.3.1.9). Catalysed by acetyl-CoA C-acetyltransferase: BEWA_002450.
* D-Erythrose 4-phosphate + Glycerone phosphate => Sedoheptulose 1,7-bisphosphate. Sedoheptulose 1,7-bisphosphate <=> Glycerone phosphate + D-Erythrose 4-phosphate (R01829, EC 4.1.2.13). Catalysed by fructose-bisphosphate aldolase, class I: BEWA_033730.
* D-Ribose 5-phosphate <=> D-Ribulose 5-phosphate (R01056, EC 5.3.1.6). Catalysed by ribose 5-phosphate isomerase A: BEWA_053800.
* Glycine => L-Serine. 5,10-Methylenetetrahydrofolate + Glycine + H2O <=> Tetrahydrofolate + L-Serine (R00945, EC 2.1.2.1). Catalysed by glycine hydroxymethyltransferase: BEWA_030580.
* Glycine => Ammonia. Glycine + Tetrahydrofolate + NAD+ <=> 5,10-Methylenetetrahydrofolate + Ammonia + CO2 + NADH + H+ (R01221, EC 1.4.1.27). Catalysed by dihydrolipoyl dehydrogenase: BEWA_016060.
* Acetate => Acetyl-CoA. ATP + Acetate + CoA <=> AMP + Diphosphate + Acetyl-CoA (R00235, EC 6.2.1.1). Catalysed by acetyl-CoA synthetase: BEWA_004870.
* 3-Hydroxypropionyl-CoA => 3-Hydroxypropanoate. 3-Hydroxypropanoate + CoA <=> 3-Hydroxypropionyl-CoA + H2O (R03158, EC 3.1.2.4). Catalysed by 3-hydroxyisobutyryl-CoA hydrolase: BEWA_015470.
* Dihydrolipoylprotein => Lipoylprotein. Dihydrolipoylprotein + NAD+ <=> Lipoylprotein + NADH + H+ (R03815, EC 1.8.1.4). Catalysed by dihydrolipoyl dehydrogenase: BEWA_016060.
* D-Ribose 5-phosphate <=> 5-Phospho-alpha-D-ribose 1-diphosphate. ATP + D-Ribose 5-phosphate <=> AMP + 5-Phospho-alpha-D-ribose 1-diphosphate (R01049, EC 2.7.6.1). Catalysed by ribose-phosphate pyrophosphokinase: BEWA_042070.
* Pyruvate => Acetyl-CoA. Pyruvate + CoA + NAD+ <=> Acetyl-CoA + CO2 + NADH + H+ (R00209, EC 1.2.1.104). Catalysed by dihydrolipoyl dehydrogenase: BEWA_016060.
* 2-Oxoglutarate => Succinyl-CoA. 2-Oxoglutarate + CoA + NAD+ <=> Succinyl-CoA + CO2 + NADH + H+ (R08549, EC 1.2.1.105). Catalysed by 2-oxoglutarate dehydrogenase E1 component: BEWA_047700; dihydrolipoyl dehydrogenase: BEWA_016060; 2-oxoglutarate dehydrogenase E2 component (dihydrolipoamide succinyltransferase): BEWA_031960.
* alpha-D-Glucose 6-phosphate <=> beta-D-Fructose 6-phosphate (R02740, EC 5.3.1.9). Catalysed by glucose-6-phosphate isomerase: BEWA_014640.

[Modules complete in this genome]
* Citrate cycle, first carbon oxidation, oxaloacetate => 2-oxoglutarate (M00010)
* Glycolysis, core module involving three-carbon compounds (M00002)
* PRPP biosynthesis, ribose-5P => PRPP (M00005)
* Glycolysis (Embden-Meyerhof pathway), glucose => pyruvate (M00001)
